Lactobacillus brevis strain 100D8 (Tjmoutinho/Lactobacillus): genome-scale metabolic model of Levilactobacillus brevis
File 1580.121.xml in the GitHub repository Tjmoutinho/Lactobacillus.

The model has 1087 reactions, 1146 metabolites and 530 genes. Metabolites by compartment: cytosol 1045, extracellular 101.
The model file names no subsystems; reactions are grouped by the subsystem or pathway that their identifiers have in BiGG, VMH, KEGG or MetaCyc, so a group may be only a fragment of its pathway.

Subsystems (reactions, genes):
- Reactions with no subsystem: 333, 219
- Transport: 105, 89
- Exchange and demand reactions: 102, 0
- Purine metabolism: 56, 36
- Pyrimidine metabolism: 49, 35
- Glycolysis / Gluconeogenesis: 21, 29
- Fatty acid biosynthesis: 18, 4
- Porphyrin and chlorophyll metabolism: 18, 4
- Pentose phosphate pathway: 16, 22
- Pentose and glucuronate interconversions: 15, 23
- Galactose metabolism: 14, 10
- Amino sugar and nucleotide sugar metabolism: 14, 15
- Fatty acid elongation: 13, 2
- Arginine and proline metabolism: 12, 11
- Nicotinate and nicotinamide metabolism: 12, 9
- Alanine, aspartate and glutamate metabolism: 11, 12
- Pantothenate and CoA biosynthesis: 10, 5
- Glycine, serine and threonine metabolism: 10, 10
- Starch and sucrose metabolism: 9, 11
- Terpenoid backbone biosynthesis: 9, 9
- Glycerophospholipid metabolism: 9, 9
- Ubiquinone and other terpenoid-quinone biosynthesis: 9, 4
- Primary bile acid biosynthesis: 8, 5
- Riboflavin metabolism: 8, 6
- Pyruvate metabolism: 8, 10
- One carbon pool by folate: 8, 5
- Peptidoglycan biosynthesis: 7, 4
- Thiamine metabolism: 7, 8
- Propanoate metabolism: 7, 11
- Anthocyanin biosynthesis: 6, 1
- Glyoxylate and dicarboxylate metabolism: 6, 6
- Glutathione metabolism: 5, 7
- Cysteine and methionine metabolism: 5, 5
- Vitamin B6 metabolism: 5, 2
- Fructose and mannose metabolism: 5, 5
- Sphingolipid metabolism: 4, 4
- Benzoate degradation: 4, 4
- Glycerolipid metabolism: 4, 8
- Streptomycin biosynthesis: 4, 5
- Atrazine degradation: 4, 3
- Valine, leucine and isoleucine degradation: 4, 2
- Retinol metabolism: 4, 5
- alpha-Linolenic acid metabolism: 3, 1
- Taurine and hypotaurine metabolism: 3, 4
- Fatty Acid Degradation: 3, 6
- Histidine metabolism: 3, 3
- Butanoate metabolism: 3, 2
- Lysine biosynthesis: 3, 0
- Drug metabolism - cytochrome P450: 3, 4
- D-Glutamine and D-glutamate metabolism: 3, 2
- Methane metabolism: 2, 4
- beta-Alanine metabolism: 2, 3
- Ascorbate and aldarate metabolism: 2, 2
- Inositol phosphate metabolism: 2, 1
- Phenylalanine metabolism: 2, 2
- Steroid biosynthesis: 2, 1
- Arachidonic acid metabolism: 2, 1
- Ether lipid metabolism: 2, 1
- Lysine degradation: 2, 1
- Chloroalkane and chloroalkene degradation: 2, 4
- sophoraflavanone G biosynthesis: 2, 2
- Naphthalene degradation: 2, 4
- Carbon fixation in photosynthetic organisms: 2, 2
- D-Alanine metabolism: 2, 3
- Carotenoid biosynthesis: 2, 2
- Glycosphingolipid biosynthesis - ganglio series: 2, 2
- Tyrosine metabolism: 2, 5
- Folate biosynthesis: 2, 1
- superpathway of chorismate metabolism: 2, 0
- Biosynthesis of siderophore group nonribosomal peptides: 1, 1
- S-adenosyl-L-methionine cycle I: 1, 1
- superpathway of (Kdo)2-lipid A biosynthesis: 1, 2
- (aminomethyl)phosphonate degradation: 1, 1
- Phosphonate and phosphinate metabolism: 1, 1
- 2-deoxy-D-glucose 6-phosphate degradation: 1, 2
- pyruvate fermentation to opines: 1, 1
- L-proline biosynthesis II (from arginine): 1, 3
- poly(ribitol phosphate) wall teichoic acid biosynthesis I (B. subtilis): 1, 1
- fructan biosynthesis: 1, 1
- glycerol degradation I: 1, 2
- citrate lyase activation: 1, 1
- Clavulanic acid biosynthesis: 1, 2
- acetyl-CoA fermentation to butanoate II: 1, 1
- Synthesis and degradation of ketone bodies: 1, 1
- 1,3-propanediol biosynthesis (engineered): 1, 2
- Lipoic acid metabolism: 1, 3
- succinoglycan biosynthesis: 1, 2
- Selenocompound metabolism: 1, 2
- Flavone and flavonol biosynthesis: 1, 2
- rubber biosynthesis: 1, 1
- Nitrogen metabolism: 1, 1
- heterolactic fermentation: 1, 2
- ATP biosynthesis: 1, 5
- Citrate cycle (TCA cycle): 1, 1
- Lipopolysaccharide biosynthesis: 1, 1
- superpathway of methylglyoxal degradation: 1, 2
- aerobic respiration I (cytochrome c): 1, 1
- dibenzothiophene desulfurization: 1, 1
- lactose degradation II: 1, 1
- Geraniol degradation: 1, 1
- Toluene degradation: 1, 1
- Cyanoamino acid metabolism: 1, 1
- ophiobolin F biosynthesis: 1, 1
- Metabolism of xenobiotics by cytochrome P450: 1, 4
- Drug metabolism - other enzymes: 1, 1
- C5-Branched dibasic acid metabolism: 1, 1
- sedoheptulose bisphosphate bypass: 1, 2
- pentose phosphate pathway (oxidative branch) I: 1, 1
- Xylene degradation: 1, 1
- superpathway of pentose and pentitol degradation: 1, 1
- Sulfur metabolism: 1, 0
- glycine betaine biosynthesis IV (from glycine): 1, 0
- L-isoleucine degradation I: 1, 0
- enterobacterial common antigen biosynthesis: 1, 0
- L-leucine degradation I: 1, 0
- Valine, leucine and isoleucine biosynthesis: 1, 0

Biomass reaction GramPositiveBiomass auto biomass: 41.2914 ATP + 0.00793966 NAD + 0.00793966 NADP + 0.00793966 CoA + 0.00793966 FAD + 0.00793966 Pyridoxal phosphate + 0.00793966 S-Adenosyl-L-methionine + 0.261005 L-Glutamate + 0.00793966 Heme + 0.00793966 Mn2+ + 0.409331 Glycine + 0.00793966 Zn2+ + 0.267561 L-Alanine + 0.0424026 GTP + 0.323695 L-Lysine + 0.148326 L-Aspartate + 0.00793966 GSH + 0.00793966 Sulfate + 0.193398 L-Arginine + 0.0261242 CTP + 0.261005 L-Glutamine + 0.216753 L-Serine + 0.00793966 TPP + 0.00793966 Cu2+ + 0.113498 L-Methionine + 0.0282247 UTP + 0.00793966 Ca2+ + 0.0544956 L-Tryptophan + 0.176189 L-Phenylalanine + 41.257 H+ + 0.11104 L-Tyrosine + 0.056954 L-Cysteine + 0.00793966 Tetrahydrofolate + 0.00793966 Cl- + 0.34746 L-Leucine + 0.0145795 dATP + 0.00793966 Putrescine + 0.0819482 L-Histidine + 0.161028 L-Proline + 0.148326 L-Asparagine + 0.00793966 Co2+ + 0.307716 L-Valine + 0.186842 L-Threonine + 0.00793966 Calomide + 0.00793966 10-Formyltetrahydrofolate + 0.00793966 K+ + 0.00793966 Riboflavin + 0.0122951 dGTP + 0.00793966 Mg + 0.00793966 Spermidine + 0.270429 L-Isoleucine + 0.00793966 5-Methyltetrahydrofolate + 0.0122951 dCTP + 0.0145795 TTP + 0.00793966 Siroheme + 0.00180606 Bactoprenyl diphosphate + 0.00793966 Fe2+ + 0.00793966 fe3 + 0.00180606 tcam + 0.00793966 ACP + 0.00793966 2-Demethylmenaquinone 8 + 0.00793966 Menaquinone 8 + 0.00858713 phosphatidylethanolamine dioctadecanoyl + 0.00858713 Phosphatidylglycerol dioctadecanoyl + 0.00793966 Ubiquinone-8 + 0.00180606 Peptidoglycan polymer (n subunits) + 0.00180606 glycerol teichoic acid (n=45), linked, unsubstituted + 0.00180606 glycerol teichoic acid (n=45), linked, D-ala substituted + 0.00180606 glycerol teichoic acid (n=45), linked, glucose substituted + 0.00858713 Diisoheptadecanoylphosphatidylethanolamine + 0.00858713 Dianteisoheptadecanoylphosphatidylethanolamine + 0.00858713 Diisoheptadecanoylphosphatidylglycerol + 0.00858713 Dianteisoheptadecanoylphosphatidylglycerol + 0.00180606 Stearoyllipoteichoic acid (n=24), linked, unsubstituted + 0.00180606 Isoheptadecanoyllipoteichoic acid (n=24), linked, unsubstituted + 0.00180606 Anteisoheptadecanoyllipoteichoic acid (n=24), linked, unsubstituted + 0.00180606 Stearoyllipoteichoic acid (n=24), linked, glucose substituted + 0.00180606 Isoheptadecanoyllipoteichoic acid (n=24), linked, glucose substituted + 0.00180606 Anteisoheptadecanoyllipoteichoic acid (n=24), linked, glucose substituted + 0.00180606 Stearoyllipoteichoic acid (n=24), linked, N-acetyl-D-glucosamine + 0.00180606 Isoheptadecanoyllipoteichoic acid (n=24), linked, N-acetyl-D-glucosamine + 0.00180606 Anteisoheptadecanoyllipoteichoic acid (n=24), linked, N-acetyl-D-glucosamine + 0.00180606 Stearoyllipoteichoic acid (n=24), linked, D-alanine substituted + 0.00180606 Isoheptadecanoyllipoteichoic acid (n=24), linked, D-alanine substituted + 0.00180606 Anteisoheptadecanoyllipoteichoic acid (n=24), linked, D-alanine substituted + 0.00858713 Stearoylcardiolipin (B. subtilis) + 0.00858713 Isoheptadecanoylcardiolipin (B. subtilis) + 0.00858713 Anteisoheptadecanoylcardiolipin (B. subtilis) + Protein biosynthesis + DNA replication + RNA transcription => 45.354 H2O + 41.257 ADP + 41.2491 Phosphate + 0.184895 PPi + 0.00793966 Dimethylbenzimidazole + 0.00793966 Cobinamide + Biomass + 0.00793966 apo-ACP + 0.00722423 Peptidoglycan polymer (n-1 subunits)